One subsystem of 645463.57.PATRIC.KEGGprot.bhi (csbl/cdifficile_diet_interactions), a genome-scale metabolic model of an organism or community that the file does not name: 20 reactions and 32 genes.
The model file names no subsystems; reactions are grouped by the subsystem or pathway that their identifiers have in BiGG, VMH, KEGG or MetaCyc, so a group may be only a fragment of its pathway.
Gene identifiers with a prefix, such as bco:Bcell_3360, appear to be sequence matches in KEGG and can belong to other species.

- Ectoine + H2O <=> (2S)-2-acetamido-4-aminobutanoate in the cytosol. R09800 (EC 3.5.4.44), encoded by bco:Bcell_3360 or amt:Amet_1194 or bkw:BkAM31D_11445 or keb:GXN75_13265.
- L-Allothreonine <=> Acetaldehyde + Glycine in the cytosol. Rxn0-5234.M.Chlamyexp.L-Allo-Threonine (EC 4.1.2.48, 4.1.2.49, 4.1.2.5), encoded by cdc:CD196_2431.
- L-Threonine <=> Glycine + Acetaldehyde in the cytosol. Threonine Aldolase (EC 4.1.2.5), encoded by cdc:CD196_2431.
- L-Glutamate + Glyoxalate <=> 2-Oxoglutarate + Glycine in the cytosol. Glycine Transaminase (EC 2.6.1.4, 2.6.1.44), encoded by cex:CSE_12940 or pcl:Pcal_1612.
- L-Aspartate4-semialdehyde + L-Glutamate <=> L-2,4-Diaminobutyrate + 2-Oxoglutarate in the cytosol. L-2,4-diaminobutyrate:2-oxoglutarate 4-aminotransferase (EC 2.6.1.-, 2.6.1.76), encoded by pbh:AAW51_2718.
- Glyoxalate + L-Serine <=> Hydroxypyruvate + Glycine in the cytosol. Serine--Glyoxylate Aminotransferase (EC 2.6.1.45), encoded by cex:CSE_12940 or pcl:Pcal_1612.
- L-Serine + Tetrahydrofolate <=> H2O + Glycine + 5-10-Methylenetetrahydrofolate in the cytosol. 5,10-Methylenetetrahydrofolate:glycine hydroxymethyltransferase (EC 2.1.2.1), encoded by cdf:CD630_28340 or cdc:CD196_2568.
- Pyruvate + L-Serine <=> L-Alanine + Hydroxypyruvate in the cytosol. Serine--Pyruvate Aminotransferase (EC 2.6.1.51), encoded by cex:CSE_12940 or pcl:Pcal_1612.
- L-Homoserine + NAD <=> NADH + H+ + L-Aspartate4-semialdehyde in the cytosol. Homoserine Dehydrogenase (EC 1.1.1.3), encoded by cfu:CFU_2457 or cdc:CD196_1025 or cdc:CD196_1502.
- NADP + L-Homoserine <=> NADPH + H+ + L-Aspartate4-semialdehyde in the cytosol. Homoserine Dehydrogenase (EC 1.1.1.3), encoded by cfu:CFU_2457 or cdc:CD196_1025 or cdc:CD196_1502.
- 4-Phospho-L-aspartate + NADPH + H+ <=> NADP + Phosphate + L-Aspartate4-semialdehyde in the cytosol. Aspartate-Semialdehyde Dehydrogenase (EC 1.2.1.11), encoded by kci:CKCE_0405 or cdf:CD630_32240.
- ATP + L-Homoserine => O-Phospho-L-homoserine + ADP + H+ in the cytosol. ATP:L-homoserine O-phosphotransferase (EC 2.7.1.39), encoded by cdc:CD196_1983 or hsw:Hsw_PA0101.
- H2O + O-Phospho-L-homoserine => Phosphate + L-Threonine in the cytosol. O-Phospho-L-homoserine phospho-lyase (adding water) (EC 4.2.3.1, 4.2.99.2), encoded by cdc:CD196_1982 or bcg:BCG9842_B3356.
- NAD + L-Threonine <=> L-2-Amino-acetoacetate + NADH + H+ in the cytosol. L-Threonine:NAD+ oxidoreductase (EC 1.1.1.103), encoded by fek:C1H87_02770.
- phosphoserine + H2O => L-Serine + Phosphate in the cytosol. L-O-Phosphoserine phosphohydrolase (EC 3.1.3.3), encoded by pdc:CDIF630_02014 or fpl:Ferp_0598.
- L-Serine => NH3 + Pyruvate in the cytosol. L-Serine Ammonia-Lyase (EC 4.2.1.13, 4.3.1.17, 4.3.1.19), encoded by cdf:CD630_32220 or cdf:CD630_25140.
- D-Serine => NH3 + Pyruvate in the cytosol. D-Serine Ammonia-Lyase (EC 4.3.1.18), encoded by ppr:PBPRA1270.
- ATP + L-Aspartate <=> ADP + 4-Phospho-L-aspartate in the cytosol. Aspartate Kinase (EC 2.7.2.4), encoded by cdf:CD630_20540 or cdc:CD196_1185.
- Creatine + H2O => Urea + Sarcosine in the cytosol. Creatine amidinohydrolase (EC 3.5.3.3), encoded by mamo:A6B35_32655 or apm:HIMB5_00002710 or cfn:CFAL_02435.
- 3-Phosphoglycerate + NAD <=> 3-Phosphonooxypyruvate + NADH + H+ in the cytosol. Phosphoglycerate Dehydrogenase (EC 1.1.1.95), encoded by lku:APS55_04210 or cdf:CD630_09950.

Subsystem: Glycine, serine and threonine metabolism